One subsystem of Model Exported from COBRA Toolbox (duartetorreserick/Genome-scale_metabolic_reconstruction), a genome-scale metabolic model of an organism or community that the file does not name: 3 reactions and 6 genes.
The model file names no subsystems; reactions are grouped by the subsystem or pathway that their identifiers have in BiGG, VMH, KEGG or MetaCyc, so a group may be only a fragment of its pathway.

- 2-oxoglutarate + L-alanine ⇌ pyruvate + L-glutamate in the cytosol. L-Alanine:2-oxoglutarate aminotransferase (EC 2.6.1.2), encoded by G_PHVUL.010G123200 [PHVUL.010G123200] or G_PHVUL.002G150800 [PHVUL.002G150800] or G_PHVUL.002G059200 [PHVUL.002G059200]. Rhea 19456; KEGG R00258.
- H2O + NAD+ + L-glutamate → H+ + NADH + ammonium + 2-oxoglutarate in the cytosol. L-Glutamate:NAD+ oxidoreductase (deaminating) (EC 1.4.1.2), encoded by G_PHVUL.004G080200 [PHVUL.004G080200] or G_PHVUL.001G110500 [PHVUL.001G110500] or G_PHVUL.003G225100 [PHVUL.003G225100]. Rhea 15136; KEGG R00243.
- H+ + pyruvate + NADH → NAD+ + (R)-lactate in the cytosol. (R)-Lactate:NAD+ oxidoreductase (EC 1.1.1.28), no gene assigned. Rhea 16371; KEGG R00704.

Subsystem: L-alanine degradation II (to D-lactate)